A KEGG organism pathway
Organism: Legionella jordanis (Prokaryotes > Bacteria > other Gammaproteobacteria > Legionella) (part 1 of 6)
The steps and any description are KEGG's general ones. This genome's genes are matched to them by orthology.

## Reaction sequence 1
Step 1: Acetyl-[acyl-carrier protein] + Malonyl-[acyl-carrier protein] <=> Acetoacetyl-[acp]. Acetyl-[acyl-carrier protein] + Malonyl-[acyl-carrier protein] <=> Acetoacetyl-[acp] + CO2 + Acyl-carrier protein (R04355, EC 2.3.1.179, 2.3.1.41). Catalysed by 3-oxoacyl-[acyl-carrier-protein] synthase I: fabFn (NCTC11533_00293); 3-oxoacyl-[acyl-carrier-protein] synthase II: fabB_1 (NCTC11533_00125), fabFc (NCTC11533_00292), fabB_2 (NCTC11533_01328).
Step 2: Acetoacetyl-[acp] <=> (3R)-3-Hydroxybutanoyl-[acyl-carrier protein]. (3R)-3-Hydroxybutanoyl-[acyl-carrier protein] + NADP+ <=> Acetoacetyl-[acp] + NADPH + H+ (R04533, EC 1.1.1.100). Catalysed by 3-oxoacyl-[acyl-carrier protein] reductase: fabG_2 (NCTC11533_01326).
Step 3: (3R)-3-Hydroxybutanoyl-[acyl-carrier protein] <=> But-2-enoyl-[acyl-carrier protein]. (3R)-3-Hydroxybutanoyl-[acyl-carrier protein] <=> But-2-enoyl-[acyl-carrier protein] + H2O (R04428, EC 4.2.1.59). Catalysed by 3-hydroxyacyl-[acyl-carrier-protein] dehydratase: fabZ (NCTC11533_00482).
Step 4: But-2-enoyl-[acyl-carrier protein] <=> Butyryl-[acp]. Butyryl-[acp] + NAD+ <=> But-2-enoyl-[acyl-carrier protein] + NADH + H+ (R04429, EC 1.3.1.9). Catalysed by enoyl-[acyl-carrier protein] reductase I: fabI (NCTC11533_00648). Alternatively: Butyryl-[acp] + NADP+ <=> But-2-enoyl-[acyl-carrier protein] + NADPH + H+ (R04430, EC 1.3.1.10, 1.3.1.104). Catalysed by enoyl-[acyl-carrier protein] reductase I: fabI; enoyl-[acyl-carrier protein] reductase III: fabL (NCTC11533_00288).
Step 5: Butyryl-[acp] + Malonyl-[acyl-carrier protein] <=> 3-Oxohexanoyl-[acp]. Butyryl-[acp] + Malonyl-[acyl-carrier protein] <=> 3-Oxohexanoyl-[acp] + CO2 + Acyl-carrier protein (R04952, EC 2.3.1.179, 2.3.1.41). Catalysed by 3-oxoacyl-[acyl-carrier-protein] synthase I: fabFn; 3-oxoacyl-[acyl-carrier-protein] synthase II: fabB_1, fabFc, fabB_2.
Step 6: 3-Oxohexanoyl-[acp] <=> (3R)-3-Hydroxyhexanoyl-[acyl-carrier protein]. (3R)-3-Hydroxyhexanoyl-[acyl-carrier protein] + NADP+ <=> 3-Oxohexanoyl-[acp] + NADPH + H+ (R04953, EC 1.1.1.100). Catalysed by 3-oxoacyl-[acyl-carrier protein] reductase: fabG_2.
Step 7: (3R)-3-Hydroxyhexanoyl-[acyl-carrier protein] <=> trans-Hex-2-enoyl-[acp]. (3R)-3-Hydroxyhexanoyl-[acyl-carrier protein] <=> trans-Hex-2-enoyl-[acp] + H2O (R04954, EC 4.2.1.59). Catalysed by 3-hydroxyacyl-[acyl-carrier-protein] dehydratase: fabZ.
Step 8: trans-Hex-2-enoyl-[acp] <=> Hexanoyl-[acp]. Hexanoyl-[acp] + NAD+ <=> trans-Hex-2-enoyl-[acp] + NADH + H+ (R04955, EC 1.3.1.9). Catalysed by enoyl-[acyl-carrier protein] reductase I: fabI. Alternatively: Hexanoyl-[acp] + NADP+ <=> trans-Hex-2-enoyl-[acp] + NADPH + H+ (R04956, EC 1.3.1.10, 1.3.1.104). Catalysed by enoyl-[acyl-carrier protein] reductase I: fabI; enoyl-[acyl-carrier protein] reductase III: fabL.
Step 9: Hexanoyl-[acp] + Malonyl-[acyl-carrier protein] <=> 3-Oxooctanoyl-[acp]. Hexanoyl-[acp] + Malonyl-[acyl-carrier protein] <=> 3-Oxooctanoyl-[acp] + CO2 + Acyl-carrier protein (R04957, EC 2.3.1.179, 2.3.1.41). Catalysed by 3-oxoacyl-[acyl-carrier-protein] synthase I: fabFn; 3-oxoacyl-[acyl-carrier-protein] synthase II: fabB_1, fabFc, fabB_2.
Step 10: 3-Oxooctanoyl-[acp] <=> (3R)-3-Hydroxyoctanoyl-[acyl-carrier protein]. (3R)-3-Hydroxyoctanoyl-[acyl-carrier protein] + NADP+ <=> 3-Oxooctanoyl-[acp] + NADPH + H+ (R04536, EC 1.1.1.100). Catalysed by 3-oxoacyl-[acyl-carrier protein] reductase: fabG_2.
Step 11: (3R)-3-Hydroxyoctanoyl-[acyl-carrier protein] <=> trans-Oct-2-enoyl-[acp]. (3R)-3-Hydroxyoctanoyl-[acyl-carrier protein] <=> trans-Oct-2-enoyl-[acp] + H2O (R04537, EC 4.2.1.59). Catalysed by 3-hydroxyacyl-[acyl-carrier-protein] dehydratase: fabZ.
Step 12: trans-Oct-2-enoyl-[acp] <=> Octanoyl-[acp]. Octanoyl-[acp] + NAD+ <=> trans-Oct-2-enoyl-[acp] + NADH + H+ (R04958, EC 1.3.1.9). Catalysed by enoyl-[acyl-carrier protein] reductase I: fabI. Alternatively: Octanoyl-[acp] + NADP+ <=> trans-Oct-2-enoyl-[acp] + NADPH + H+ (R04959, EC 1.3.1.10, 1.3.1.104). Catalysed by enoyl-[acyl-carrier protein] reductase I: fabI; enoyl-[acyl-carrier protein] reductase III: fabL.
Step 13: Octanoyl-[acp] + Malonyl-[acyl-carrier protein] <=> 3-Oxodecanoyl-[acp]. Octanoyl-[acp] + Malonyl-[acyl-carrier protein] <=> 3-Oxodecanoyl-[acp] + CO2 + Acyl-carrier protein (R04960, EC 2.3.1.179, 2.3.1.41). Catalysed by 3-oxoacyl-[acyl-carrier-protein] synthase I: fabFn; 3-oxoacyl-[acyl-carrier-protein] synthase II: fabB_1, fabFc, fabB_2.
Step 14: 3-Oxodecanoyl-[acp] <=> (3R)-3-Hydroxydecanoyl-[acyl-carrier protein]. (3R)-3-Hydroxydecanoyl-[acyl-carrier protein] + NADP+ <=> 3-Oxodecanoyl-[acp] + NADPH (R04534, EC 1.1.1.100). Catalysed by 3-oxoacyl-[acyl-carrier protein] reductase: fabG_2.
Step 15: (3R)-3-Hydroxydecanoyl-[acyl-carrier protein] <=> trans-Dec-2-enoyl-[acp]. (3R)-3-Hydroxydecanoyl-[acyl-carrier protein] <=> trans-Dec-2-enoyl-[acp] + H2O (R04535, EC 4.2.1.59). Catalysed by 3-hydroxyacyl-[acyl-carrier-protein] dehydratase: fabZ.
Step 16: trans-Dec-2-enoyl-[acp] <=> Decanoyl-[acp]. Decanoyl-[acp] + NAD+ <=> trans-Dec-2-enoyl-[acp] + NADH + H+ (R04961, EC 1.3.1.9). Catalysed by enoyl-[acyl-carrier protein] reductase I: fabI. Alternatively: Decanoyl-[acp] + NADP+ <=> trans-Dec-2-enoyl-[acp] + NADPH + H+ (R04962, EC 1.3.1.10, 1.3.1.104). Catalysed by enoyl-[acyl-carrier protein] reductase I: fabI; enoyl-[acyl-carrier protein] reductase III: fabL.
Step 17: Decanoyl-[acp] + Malonyl-[acyl-carrier protein] <=> 3-Oxododecanoyl-[acp]. Decanoyl-[acp] + Malonyl-[acyl-carrier protein] <=> 3-Oxododecanoyl-[acp] + CO2 + Acyl-carrier protein (R04963, EC 2.3.1.179, 2.3.1.41). Catalysed by 3-oxoacyl-[acyl-carrier-protein] synthase I: fabFn; 3-oxoacyl-[acyl-carrier-protein] synthase II: fabB_1, fabFc, fabB_2.
Step 18: 3-Oxododecanoyl-[acp] <=> (3R)-3-Hydroxydodecanoyl-[acyl-carrier protein]. (3R)-3-Hydroxydodecanoyl-[acyl-carrier protein] + NADP+ <=> 3-Oxododecanoyl-[acp] + NADPH + H+ (R04964, EC 1.1.1.100). Catalysed by 3-oxoacyl-[acyl-carrier protein] reductase: fabG_2.
Step 19: (3R)-3-Hydroxydodecanoyl-[acyl-carrier protein] <=> trans-Dodec-2-enoyl-[acp]. (3R)-3-Hydroxydodecanoyl-[acyl-carrier protein] <=> trans-Dodec-2-enoyl-[acp] + H2O (R04965, EC 4.2.1.59). Catalysed by 3-hydroxyacyl-[acyl-carrier-protein] dehydratase: fabZ.
Step 20: trans-Dodec-2-enoyl-[acp] <=> Dodecanoyl-[acyl-carrier protein]. Dodecanoyl-[acyl-carrier protein] + NAD+ <=> trans-Dodec-2-enoyl-[acp] + NADH + H+ (R04724, EC 1.3.1.9). Catalysed by enoyl-[acyl-carrier protein] reductase I: fabI. Alternatively: Dodecanoyl-[acyl-carrier protein] + NADP+ <=> trans-Dodec-2-enoyl-[acp] + NADPH + H+ (R04725, EC 1.3.1.10, 1.3.1.104). Catalysed by enoyl-[acyl-carrier protein] reductase I: fabI; enoyl-[acyl-carrier protein] reductase III: fabL.
Step 21: Dodecanoyl-[acyl-carrier protein] + Malonyl-[acyl-carrier protein] <=> 3-Oxotetradecanoyl-[acp]. Dodecanoyl-[acyl-carrier protein] + Malonyl-[acyl-carrier protein] <=> 3-Oxotetradecanoyl-[acp] + CO2 + Acyl-carrier protein (R04726, EC 2.3.1.179, 2.3.1.41). Catalysed by 3-oxoacyl-[acyl-carrier-protein] synthase I: fabFn; 3-oxoacyl-[acyl-carrier-protein] synthase II: fabB_1, fabFc, fabB_2.
Step 22: 3-Oxotetradecanoyl-[acp] <=> (3R)-3-Hydroxytetradecanoyl-[acyl-carrier protein]. (3R)-3-Hydroxytetradecanoyl-[acyl-carrier protein] + NADP+ <=> 3-Oxotetradecanoyl-[acp] + NADPH + H+ (R04566, EC 1.1.1.100). Catalysed by 3-oxoacyl-[acyl-carrier protein] reductase: fabG_2.
Step 23: (3R)-3-Hydroxytetradecanoyl-[acyl-carrier protein] <=> trans-Tetradec-2-enoyl-[acp]. (3R)-3-Hydroxytetradecanoyl-[acyl-carrier protein] <=> trans-Tetradec-2-enoyl-[acp] + H2O (R04568, EC 4.2.1.59). Catalysed by 3-hydroxyacyl-[acyl-carrier-protein] dehydratase: fabZ.
Step 24: trans-Tetradec-2-enoyl-[acp] <=> Tetradecanoyl-[acp]. Tetradecanoyl-[acp] + NAD+ <=> trans-Tetradec-2-enoyl-[acp] + NADH + H+ (R04966, EC 1.3.1.9). Catalysed by enoyl-[acyl-carrier protein] reductase I: fabI. Alternatively: Tetradecanoyl-[acp] + NADP+ <=> trans-Tetradec-2-enoyl-[acp] + NADPH + H+ (R04967, EC 1.3.1.10, 1.3.1.104). Catalysed by enoyl-[acyl-carrier protein] reductase I: fabI; enoyl-[acyl-carrier protein] reductase III: fabL.
Step 25: Tetradecanoyl-[acp] + Malonyl-[acyl-carrier protein] <=> 3-Oxohexadecanoyl-[acp]. Tetradecanoyl-[acp] + Malonyl-[acyl-carrier protein] <=> 3-Oxohexadecanoyl-[acp] + CO2 + Acyl-carrier protein (R04968, EC 2.3.1.179, 2.3.1.41). Catalysed by 3-oxoacyl-[acyl-carrier-protein] synthase I: fabFn; 3-oxoacyl-[acyl-carrier-protein] synthase II: fabB_1, fabFc, fabB_2.
Step 26: 3-Oxohexadecanoyl-[acp] <=> (3R)-3-Hydroxypalmitoyl-[acyl-carrier protein]. (3R)-3-Hydroxypalmitoyl-[acyl-carrier protein] + NADP+ <=> 3-Oxohexadecanoyl-[acp] + NADPH + H+ (R04543, EC 1.1.1.100). Catalysed by 3-oxoacyl-[acyl-carrier protein] reductase: fabG_2.
Step 27: (3R)-3-Hydroxypalmitoyl-[acyl-carrier protein] <=> trans-Hexadec-2-enoyl-[acp]. (3R)-3-Hydroxypalmitoyl-[acyl-carrier protein] <=> trans-Hexadec-2-enoyl-[acp] + H2O (R04544, EC 4.2.1.59). Catalysed by 3-hydroxyacyl-[acyl-carrier-protein] dehydratase: fabZ.
Step 28: trans-Hexadec-2-enoyl-[acp] <=> Hexadecanoyl-[acp]. Hexadecanoyl-[acp] + NAD+ <=> trans-Hexadec-2-enoyl-[acp] + NADH + H+ (R04969, EC 1.3.1.9). Catalysed by enoyl-[acyl-carrier protein] reductase I: fabI. Alternatively: Hexadecanoyl-[acp] + NADP+ <=> trans-Hexadec-2-enoyl-[acp] + NADPH + H+ (R04970, EC 1.3.1.10, 1.3.1.104). Catalysed by enoyl-[acyl-carrier protein] reductase I: fabI; enoyl-[acyl-carrier protein] reductase III: fabL.

## Reaction sequence 2
Step 1: Palmitoyl-CoA <=> trans-Hexadec-2-enoyl-CoA. Palmitoyl-CoA + FAD <=> trans-Hexadec-2-enoyl-CoA + FADH2 (R01279, EC 1.3.99.-). Catalysed by acyl-CoA dehydrogenase: caiA_1 (NCTC11533_00228), fadE (NCTC11533_01666).
Step 2: trans-Hexadec-2-enoyl-CoA <=> (S)-3-Hydroxyhexadecanoyl-CoA. (S)-3-Hydroxyhexadecanoyl-CoA <=> trans-Hexadec-2-enoyl-CoA + H2O (R04738, EC 4.2.1.17). Catalysed by 3-hydroxyacyl-CoA dehydrogenase / enoyl-CoA hydratase / 3-hydroxybutyryl-CoA epimerase: yfcX (NCTC11533_01526).
Step 3: (S)-3-Hydroxyhexadecanoyl-CoA <=> 3-Oxopalmitoyl-CoA. (S)-3-Hydroxyhexadecanoyl-CoA + NAD+ <=> 3-Oxopalmitoyl-CoA + NADH + H+ (R04737, EC 1.1.1.35). Catalysed by 3-hydroxyacyl-CoA dehydrogenase / enoyl-CoA hydratase / 3-hydroxybutyryl-CoA epimerase: yfcX; 3-hydroxyacyl-CoA dehydrogenase: fadB (NCTC11533_01275).
Step 4: 3-Oxopalmitoyl-CoA <=> Tetradecanoyl-CoA + Acetyl-CoA. Tetradecanoyl-CoA + Acetyl-CoA <=> CoA + 3-Oxopalmitoyl-CoA (R03991, EC 2.3.1.16). Catalysed by acetyl-CoA acyltransferase: fadA (NCTC11533_01276).
Step 5: Tetradecanoyl-CoA <=> trans-Tetradec-2-enoyl-CoA. Tetradecanoyl-CoA + FAD <=> trans-Tetradec-2-enoyl-CoA + FADH2 (R03990, EC 1.3.99.-). Catalysed by acyl-CoA dehydrogenase: caiA_1, fadE.
Step 6: trans-Tetradec-2-enoyl-CoA <=> (S)-3-Hydroxytetradecanoyl-CoA. (S)-3-Hydroxytetradecanoyl-CoA <=> trans-Tetradec-2-enoyl-CoA + H2O (R04740, EC 4.2.1.17). Catalysed by 3-hydroxyacyl-CoA dehydrogenase / enoyl-CoA hydratase / 3-hydroxybutyryl-CoA epimerase: yfcX.
Step 7: (S)-3-Hydroxytetradecanoyl-CoA <=> 3-Oxotetradecanoyl-CoA. (S)-3-Hydroxytetradecanoyl-CoA + NAD+ <=> 3-Oxotetradecanoyl-CoA + NADH (R04739, EC 1.1.1.35). Catalysed by 3-hydroxyacyl-CoA dehydrogenase / enoyl-CoA hydratase / 3-hydroxybutyryl-CoA epimerase: yfcX; 3-hydroxyacyl-CoA dehydrogenase: fadB.
Step 8: 3-Oxotetradecanoyl-CoA <=> Lauroyl-CoA + Acetyl-CoA. Lauroyl-CoA + Acetyl-CoA <=> CoA + 3-Oxotetradecanoyl-CoA (R03858, EC 2.3.1.16). Catalysed by acetyl-CoA acyltransferase: fadA.
Step 9: Lauroyl-CoA <=> 2-trans-Dodecenoyl-CoA. Lauroyl-CoA + FAD <=> 2-trans-Dodecenoyl-CoA + FADH2 (R03857, EC 1.3.99.-). Catalysed by acyl-CoA dehydrogenase: caiA_1, fadE.
Step 10: 2-trans-Dodecenoyl-CoA <=> (S)-3-Hydroxydodecanoyl-CoA. (S)-3-Hydroxydodecanoyl-CoA <=> 2-trans-Dodecenoyl-CoA + H2O (R04170, EC 4.2.1.17). Catalysed by 3-hydroxyacyl-CoA dehydrogenase / enoyl-CoA hydratase / 3-hydroxybutyryl-CoA epimerase: yfcX.
Step 11: (S)-3-Hydroxydodecanoyl-CoA <=> 3-Oxododecanoyl-CoA. (S)-3-Hydroxydodecanoyl-CoA + NAD+ <=> 3-Oxododecanoyl-CoA + NADH + H+ (R04741, EC 1.1.1.35). Catalysed by 3-hydroxyacyl-CoA dehydrogenase / enoyl-CoA hydratase / 3-hydroxybutyryl-CoA epimerase: yfcX; 3-hydroxyacyl-CoA dehydrogenase: fadB.
Step 12: 3-Oxododecanoyl-CoA <=> Decanoyl-CoA + Acetyl-CoA. Decanoyl-CoA + Acetyl-CoA <=> CoA + 3-Oxododecanoyl-CoA (R04742, EC 2.3.1.16). Catalysed by acetyl-CoA acyltransferase: fadA.
Step 13: Decanoyl-CoA <=> trans-Dec-2-enoyl-CoA. Decanoyl-CoA + FAD <=> trans-Dec-2-enoyl-CoA + FADH2 (R04754, EC 1.3.99.-). Catalysed by acyl-CoA dehydrogenase: caiA_1, fadE.
Step 14: trans-Dec-2-enoyl-CoA <=> (S)-Hydroxydecanoyl-CoA. (S)-Hydroxydecanoyl-CoA <=> trans-Dec-2-enoyl-CoA + H2O (R04744, EC 4.2.1.17). Catalysed by 3-hydroxyacyl-CoA dehydrogenase / enoyl-CoA hydratase / 3-hydroxybutyryl-CoA epimerase: yfcX.
Step 15: (S)-Hydroxydecanoyl-CoA <=> 3-Oxodecanoyl-CoA. (S)-Hydroxydecanoyl-CoA + NAD+ <=> 3-Oxodecanoyl-CoA + NADH + H+ (R04743, EC 1.1.1.35). Catalysed by 3-hydroxyacyl-CoA dehydrogenase: fadB.
Step 16: 3-Oxodecanoyl-CoA <=> Octanoyl-CoA + Acetyl-CoA. Octanoyl-CoA + Acetyl-CoA <=> CoA + 3-Oxodecanoyl-CoA (R03778, EC 2.3.1.16). Catalysed by acetyl-CoA acyltransferase: fadA.
Step 17: Octanoyl-CoA <=> trans-Oct-2-enoyl-CoA. Octanoyl-CoA + FAD <=> trans-Oct-2-enoyl-CoA + FADH2 (R03777, EC 1.3.99.-). Catalysed by acyl-CoA dehydrogenase: caiA_1, fadE.
Step 18: trans-Oct-2-enoyl-CoA <=> (S)-3-Hydroxyoctanoyl-CoA. (S)-3-Hydroxyoctanoyl-CoA <=> trans-Oct-2-enoyl-CoA + H2O (R04746, EC 4.2.1.17). Catalysed by 3-hydroxyacyl-CoA dehydrogenase / enoyl-CoA hydratase / 3-hydroxybutyryl-CoA epimerase: yfcX.
Step 19: (S)-3-Hydroxyoctanoyl-CoA <=> 3-Oxooctanoyl-CoA. (S)-3-Hydroxyoctanoyl-CoA + NAD+ <=> 3-Oxooctanoyl-CoA + NADH + H+ (R04745, EC 1.1.1.35). Catalysed by 3-hydroxyacyl-CoA dehydrogenase / enoyl-CoA hydratase / 3-hydroxybutyryl-CoA epimerase: yfcX; 3-hydroxyacyl-CoA dehydrogenase: fadB.
Step 20: 3-Oxooctanoyl-CoA <=> Hexanoyl-CoA + Acetyl-CoA. Hexanoyl-CoA + Acetyl-CoA <=> CoA + 3-Oxooctanoyl-CoA (R04747, EC 2.3.1.16). Catalysed by acetyl-CoA acyltransferase: fadA.
Step 21: Hexanoyl-CoA <=> trans-Hex-2-enoyl-CoA. Hexanoyl-CoA + FAD <=> trans-Hex-2-enoyl-CoA + FADH2 (R04751, EC 1.3.99.-). Catalysed by acyl-CoA dehydrogenase: caiA_1, fadE.
Step 22: trans-Hex-2-enoyl-CoA <=> (S)-Hydroxyhexanoyl-CoA. (S)-Hydroxyhexanoyl-CoA <=> trans-Hex-2-enoyl-CoA + H2O (R04749, EC 4.2.1.17). Catalysed by 3-hydroxyacyl-CoA dehydrogenase / enoyl-CoA hydratase / 3-hydroxybutyryl-CoA epimerase: yfcX.
Step 23: (S)-Hydroxyhexanoyl-CoA <=> 3-Oxohexanoyl-CoA. (S)-Hydroxyhexanoyl-CoA + NAD+ <=> 3-Oxohexanoyl-CoA + NADH + H+ (R04748, EC 1.1.1.35). Catalysed by 3-hydroxyacyl-CoA dehydrogenase / enoyl-CoA hydratase / 3-hydroxybutyryl-CoA epimerase: yfcX; 3-hydroxyacyl-CoA dehydrogenase: fadB.
Step 24: 3-Oxohexanoyl-CoA <=> Butanoyl-CoA + Acetyl-CoA. Acetyl-CoA + Butanoyl-CoA <=> CoA + 3-Oxohexanoyl-CoA (R01177, EC 2.3.1.16, 2.3.1.9). Catalysed by acetyl-CoA C-acetyltransferase: paaJ (NCTC11533_00711), pcaF (NCTC11533_01527), fadI (NCTC11533_02135); acetyl-CoA acyltransferase: fadA.
Step 25: Butanoyl-CoA <=> Crotonoyl-CoA. Butanoyl-CoA + FAD <=> FADH2 + Crotonoyl-CoA (R01175, EC 1.3.99.-). Catalysed by acyl-CoA dehydrogenase: caiA_1, fadE.
Step 26: Crotonoyl-CoA <=> (S)-3-Hydroxybutanoyl-CoA. (S)-3-Hydroxybutanoyl-CoA <=> Crotonoyl-CoA + H2O (R03026, EC 4.2.1.150, 4.2.1.17). Catalysed by short-chain-enoyl-CoA hydratase: echA8_2 (NCTC11533_01835); 3-hydroxyacyl-CoA dehydrogenase / enoyl-CoA hydratase / 3-hydroxybutyryl-CoA epimerase: yfcX.
Step 27: (S)-3-Hydroxybutanoyl-CoA <=> Acetoacetyl-CoA. (S)-3-Hydroxybutanoyl-CoA + NAD+ <=> Acetoacetyl-CoA + NADH + H+ (R01975, EC 1.1.1.35). Catalysed by 3-hydroxyacyl-CoA dehydrogenase / enoyl-CoA hydratase / 3-hydroxybutyryl-CoA epimerase: yfcX; 3-hydroxyacyl-CoA dehydrogenase: fadB.
Step 28: Acetoacetyl-CoA <=> Acetyl-CoA. 2 Acetyl-CoA <=> CoA + Acetoacetyl-CoA (R00238, EC 2.3.1.16, 2.3.1.9). Catalysed by acetyl-CoA C-acetyltransferase: paaJ, pcaF, fadI; acetyl-CoA acyltransferase: fadA.

## Reaction sequence 3
Step 1: Acetyl-CoA + Oxaloacetate <=> Citrate. Citrate + CoA <=> Acetyl-CoA + H2O + Oxaloacetate (R00351, EC 2.3.3.1, 2.3.3.5). Catalysed by citrate synthase: gltA (NCTC11533_01244); 2-methylcitrate synthase: prpC (NCTC11533_01460).
Step 2: Citrate <=> Isocitrate. Citrate <=> cis-Aconitate + H2O (R01325, EC 4.2.1.3). Catalysed by aconitate hydratase A / 2-methylisocitrate dehydratase: acnA (NCTC11533_01636). Then: Isocitrate <=> cis-Aconitate + H2O (R01900, EC 4.2.1.3). Catalysed by aconitate hydratase A / 2-methylisocitrate dehydratase: acnA. Alternatively: Citrate <=> Isocitrate (R01324, EC 4.2.1.3). Catalysed by aconitate hydratase A / 2-methylisocitrate dehydratase: acnA.
Step 3: Isocitrate <=> 2-Oxoglutarate. Isocitrate + NADP+ <=> Oxalosuccinate + NADPH + H+ (R01899, EC 1.1.1.42). Catalysed by isocitrate dehydrogenase: icd (NCTC11533_01878). Then: Oxalosuccinate <=> 2-Oxoglutarate + CO2 (R00268, EC 1.1.1.42). Catalysed by isocitrate dehydrogenase: icd. Alternatively: Isocitrate + NADP+ <=> 2-Oxoglutarate + CO2 + NADPH + H+ (R00267, EC 1.1.1.42). Catalysed by isocitrate dehydrogenase: icd.
Step 4: 2-Oxoglutarate + Enzyme N6-(lipoyl)lysine => [Dihydrolipoyllysine-residue succinyltransferase] S-succinyldihydrolipoyllysine. 2-Oxoglutarate + Thiamin diphosphate <=> 3-Carboxy-1-hydroxypropyl-ThPP + CO2 (R00621, EC 1.2.4.2). Catalysed by 2-oxoglutarate dehydrogenase E1 component: sucA (NCTC11533_02611). Then: 3-Carboxy-1-hydroxypropyl-ThPP + Enzyme N6-(lipoyl)lysine <=> [Dihydrolipoyllysine-residue succinyltransferase] S-succinyldihydrolipoyllysine + Thiamin diphosphate (R03316, EC 1.2.4.2). Catalysed by 2-oxoglutarate dehydrogenase E1 component: sucA. Alternatively: 2-Oxoglutarate + Enzyme N6-(lipoyl)lysine <=> [Dihydrolipoyllysine-residue succinyltransferase] S-succinyldihydrolipoyllysine + CO2 (R01700, EC 1.2.4.2). Catalysed by 2-oxoglutarate dehydrogenase E1 component: sucA.
Step 5: [Dihydrolipoyllysine-residue succinyltransferase] S-succinyldihydrolipoyllysine => Succinyl-CoA + Enzyme N6-(dihydrolipoyl)lysine. Succinyl-CoA + Enzyme N6-(dihydrolipoyl)lysine <=> CoA + [Dihydrolipoyllysine-residue succinyltransferase] S-succinyldihydrolipoyllysine (R02570, EC 2.3.1.61). Catalysed by 2-oxoglutarate dehydrogenase E2 component (dihydrolipoamide succinyltransferase): sucB (NCTC11533_02610).
Step 6: Enzyme N6-(dihydrolipoyl)lysine <=> Enzyme N6-(lipoyl)lysine. Enzyme N6-(dihydrolipoyl)lysine + NAD+ <=> Enzyme N6-(lipoyl)lysine + NADH + H+ (R07618, EC 1.8.1.4). Catalysed by dihydrolipoyl dehydrogenase: lpdA (NCTC11533_01231).
- Alternative to steps 4-5: 2-Oxoglutarate <=> Succinyl-CoA. 2 Reduced ferredoxin + Succinyl-CoA + CO2 + 2 H+ <=> 2 Oxidized ferredoxin + 2-Oxoglutarate + CoA (R01197, EC 1.2.7.11, 1.2.7.3). Catalysed by 2-oxoglutarate/2-oxoacid ferredoxin oxidoreductase subunit alpha: porA (NCTC11533_00991); 2-oxoglutarate/2-oxoacid ferredoxin oxidoreductase subunit beta: NCTC11533_00992.
Step 7: Succinyl-CoA <=> Succinate. ATP + Succinate + CoA <=> ADP + Orthophosphate + Succinyl-CoA (R00405, EC 6.2.1.5). Catalysed by succinyl-CoA synthetase alpha subunit: sucD_2 (NCTC11533_02608); succinyl-CoA synthetase beta subunit: sucC (NCTC11533_02609).
Step 8: Succinate <=> Fumarate. Quinone + Succinate <=> Hydroquinone + Fumarate (R02164, EC 1.3.5.1). Catalysed by succinate dehydrogenase flavoprotein subunit: sdhA (NCTC11533_02613); succinate dehydrogenase iron-sulfur subunit: sdhB (NCTC11533_02612); succinate dehydrogenase cytochrome b subunit: sdhC (NCTC11533_02615); succinate dehydrogenase membrane anchor subunit: sdhD (NCTC11533_02614).
Step 9: Fumarate <=> (S)-Malate. (S)-Malate <=> Fumarate + H2O (R01082, EC 4.2.1.2). Catalysed by fumarate hydratase, class II: fumC (NCTC11533_02822).
Step 10: (S)-Malate <=> Oxaloacetate. (S)-Malate + NAD+ <=> Oxaloacetate + NADH + H+ (R00342, EC 1.1.1.37). Catalysed by malate dehydrogenase: mdh_1 (NCTC11533_00430).

## Reaction sequence 4
Step 1: 5-Phospho-alpha-D-ribose 1-diphosphate <=> 1-(5-Phospho-D-ribosyl)-ATP. 1-(5-Phospho-D-ribosyl)-ATP + Diphosphate <=> ATP + 5-Phospho-alpha-D-ribose 1-diphosphate (R01071, EC 2.4.2.17). Catalysed by ATP phosphoribosyltransferase: hisG (NCTC11533_01692).
Step 2: 1-(5-Phospho-D-ribosyl)-ATP <=> Phosphoribosyl-AMP. 1-(5-Phospho-D-ribosyl)-ATP + H2O <=> Phosphoribosyl-AMP + Diphosphate (R04035, EC 3.6.1.31). Catalysed by phosphoribosyl-AMP cyclohydrolase / phosphoribosyl-ATP pyrophosphohydrolase: hisE (NCTC11533_01699).
Step 3: Phosphoribosyl-AMP <=> 5-(5-Phospho-D-ribosylaminoformimino)-1-(5-phosphoribosyl)-imidazole-4-carboxamide. Phosphoribosyl-AMP + H2O <=> 5-(5-Phospho-D-ribosylaminoformimino)-1-(5-phosphoribosyl)-imidazole-4-carboxamide (R04037, EC 3.5.4.19). Catalysed by phosphoribosyl-AMP cyclohydrolase / phosphoribosyl-ATP pyrophosphohydrolase: hisE.
Step 4: 5-(5-Phospho-D-ribosylaminoformimino)-1-(5-phosphoribosyl)-imidazole-4-carboxamide <=> N-(5'-Phospho-D-1'-ribulosylformimino)-5-amino-1-(5''-phospho-D-ribosyl)-4-imidazolecarboxamide (R04640, EC 5.3.1.16). Catalysed by phosphoribosylformimino-5-aminoimidazole carboxamide ribotide isomerase: hisA (NCTC11533_01697).
Step 5: N-(5'-Phospho-D-1'-ribulosylformimino)-5-amino-1-(5''-phospho-D-ribosyl)-4-imidazolecarboxamide <=> D-erythro-1-(Imidazol-4-yl)glycerol 3-phosphate. N-(5'-Phospho-D-1'-ribulosylformimino)-5-amino-1-(5''-phospho-D-ribosyl)-4-imidazolecarboxamide + L-Glutamine <=> D-erythro-1-(Imidazol-4-yl)glycerol 3-phosphate + 1-(5'-Phosphoribosyl)-5-amino-4-imidazolecarboxamide + L-Glutamate (R04558, EC 4.3.2.10). Catalysed by imidazole glycerol-phosphate synthase subunit HisF: hisF (NCTC11533_01698); imidazole glycerol-phosphate synthase subunit HisH: hisH (NCTC11533_01696).
Step 6: D-erythro-1-(Imidazol-4-yl)glycerol 3-phosphate <=> 3-(Imidazol-4-yl)-2-oxopropyl phosphate. D-erythro-1-(Imidazol-4-yl)glycerol 3-phosphate <=> 3-(Imidazol-4-yl)-2-oxopropyl phosphate + H2O (R03457, EC 4.2.1.19). Catalysed by imidazoleglycerol-phosphate dehydratase / histidinol-phosphatase: hisB (NCTC11533_01695).
Step 7: 3-(Imidazol-4-yl)-2-oxopropyl phosphate <=> L-Histidinol phosphate. L-Histidinol phosphate + 2-Oxoglutarate <=> 3-(Imidazol-4-yl)-2-oxopropyl phosphate + L-Glutamate (R03243, EC 2.6.1.9). Catalysed by histidinol-phosphate aminotransferase: hisC (NCTC11533_01694), hisC-2 (NCTC11533_02051).
Step 8: L-Histidinol phosphate <=> L-Histidinol. L-Histidinol phosphate + H2O <=> L-Histidinol + Orthophosphate (R03013, EC 3.1.3.15). Catalysed by imidazoleglycerol-phosphate dehydratase / histidinol-phosphatase: hisB.
Step 9: L-Histidinol <=> L-Histidinal. L-Histidinol + NAD+ <=> L-Histidinal + NADH + H+ (R03012, EC 1.1.1.23). Catalysed by histidinol dehydrogenase: hisD (NCTC11533_01693).
Step 10: L-Histidinal <=> L-Histidine. L-Histidinal + H2O + NAD+ <=> L-Histidine + NADH + H+ (R01163, EC 1.1.1.23). Catalysed by histidinol dehydrogenase: hisD.

## Reaction sequence 5
Step 1: alpha-D-Glucose <=> alpha-D-Glucose 6-phosphate. ATP + alpha-D-Glucose <=> ADP + alpha-D-Glucose 6-phosphate (R01786, EC 2.7.1.2). Catalysed by glucokinase: glk (NCTC11533_01589).
Step 2: alpha-D-Glucose 6-phosphate <=> D-Fructose 6-phosphate (R13199, EC 5.3.1.9). Catalysed by glucose-6-phosphate isomerase: pgi (NCTC11533_01911).
Step 3: D-Fructose 6-phosphate <=> D-Fructose 1,6-bisphosphate. ATP + D-Fructose 6-phosphate <=> ADP + D-Fructose 1,6-bisphosphate (R00756, EC 2.7.1.11). Catalysed by ATP-dependent phosphofructokinase / diphosphate-dependent phosphofructokinase: pfkA (NCTC11533_02109).
Step 4: D-Fructose 1,6-bisphosphate <=> Glycerone phosphate + D-Glyceraldehyde 3-phosphate (R01068, EC 4.1.2.13). Catalysed by fructose-bisphosphate aldolase, class I: fda (NCTC11533_00447).
Step 5: Glycerone phosphate <=> D-Glyceraldehyde 3-phosphate. D-Glyceraldehyde 3-phosphate <=> Glycerone phosphate (R01015, EC 5.3.1.1). Catalysed by triosephosphate isomerase (TIM): tpiA (NCTC11533_02664).
Step 6: D-Glyceraldehyde 3-phosphate <=> 3-Phospho-D-glyceroyl phosphate. D-Glyceraldehyde 3-phosphate + Orthophosphate + NAD+ <=> 3-Phospho-D-glyceroyl phosphate + NADH + H+ (R01061, EC 1.2.1.12). Catalysed by glyceraldehyde 3-phosphate dehydrogenase (phosphorylating): gap (NCTC11533_00168).
Step 7: 3-Phospho-D-glyceroyl phosphate <=> 3-Phospho-D-glycerate. ATP + 3-Phospho-D-glycerate <=> ADP + 3-Phospho-D-glyceroyl phosphate (R01512, EC 2.7.2.3). Catalysed by phosphoglycerate kinase: pgk (NCTC11533_00167).
Step 8: 3-Phospho-D-glycerate <=> 2-Phospho-D-glycerate. 2-Phospho-D-glycerate <=> 3-Phospho-D-glycerate (R01518, EC 5.4.2.12). Catalysed by 2,3-bisphosphoglycerate-independent phosphoglycerate mutase: gpmI (NCTC11533_00474).
Step 9: 2-Phospho-D-glycerate <=> Phosphoenolpyruvate. 2-Phospho-D-glycerate <=> Phosphoenolpyruvate + H2O (R00658, EC 4.2.1.11). Catalysed by enolase 1/2/3: eno (NCTC11533_02335).
Step 10: Phosphoenolpyruvate <=> Pyruvate. ATP + Pyruvate <=> ADP + Phosphoenolpyruvate (R00200, EC 2.7.1.40). Catalysed by pyruvate kinase: pykF (NCTC11533_00166).

## Reaction sequence 6
Step 1: L-Aspartate <=> 4-Phospho-L-aspartate. ATP + L-Aspartate <=> ADP + 4-Phospho-L-aspartate (R00480, EC 2.7.2.4). Catalysed by aspartate kinase: lysC (NCTC11533_00870); bifunctional diaminopimelate decarboxylase / aspartate kinase: lysAC_1 (NCTC11533_00855).
Step 2: 4-Phospho-L-aspartate <=> L-Aspartate 4-semialdehyde. L-Aspartate 4-semialdehyde + Orthophosphate + NADP+ <=> 4-Phospho-L-aspartate + NADPH + H+ (R02291, EC 1.2.1.11). Catalysed by aspartate-semialdehyde dehydrogenase: asd (NCTC11533_00653).
Step 3: L-Aspartate 4-semialdehyde <=> (2S,4S)-4-Hydroxy-2,3,4,5-tetrahydrodipicolinate. L-Aspartate 4-semialdehyde + Pyruvate <=> (2S,4S)-4-Hydroxy-2,3,4,5-tetrahydrodipicolinate + H2O (R10147, EC 4.3.3.7). Catalysed by 4-hydroxy-tetrahydrodipicolinate synthase: dapA (NCTC11533_02126).
Step 4: (2S,4S)-4-Hydroxy-2,3,4,5-tetrahydrodipicolinate <=> 2,3,4,5-Tetrahydrodipicolinate. 2,3,4,5-Tetrahydrodipicolinate + NAD+ + H2O <=> (2S,4S)-4-Hydroxy-2,3,4,5-tetrahydrodipicolinate + NADH + H+ (R04198, EC 1.17.1.8). Catalysed by 4-hydroxy-tetrahydrodipicolinate reductase: dapB (NCTC11533_00163). Alternatively: 2,3,4,5-Tetrahydrodipicolinate + NADP+ + H2O <=> (2S,4S)-4-Hydroxy-2,3,4,5-tetrahydrodipicolinate + NADPH + H+ (R04199, EC 1.17.1.8). Catalysed by 4-hydroxy-tetrahydrodipicolinate reductase: dapB.
Step 5: 2,3,4,5-Tetrahydrodipicolinate <=> N-Succinyl-2-L-amino-6-oxoheptanedioate. Succinyl-CoA + 2,3,4,5-Tetrahydrodipicolinate + H2O <=> CoA + N-Succinyl-2-L-amino-6-oxoheptanedioate (R04365, EC 2.3.1.117). Catalysed by 2,3,4,5-tetrahydropyridine-2,6-dicarboxylate N-succinyltransferase: dapD (NCTC11533_01084).
Step 6: N-Succinyl-2-L-amino-6-oxoheptanedioate <=> N-Succinyl-LL-2,6-diaminoheptanedioate. N-Succinyl-LL-2,6-diaminoheptanedioate + 2-Oxoglutarate <=> N-Succinyl-2-L-amino-6-oxoheptanedioate + L-Glutamate (R04475, EC 2.6.1.17). Catalysed by acetylornithine/N-succinyldiaminopimelate aminotransferase: argD (NCTC11533_02783).
Step 7: N-Succinyl-LL-2,6-diaminoheptanedioate <=> LL-2,6-Diaminoheptanedioate. N-Succinyl-LL-2,6-diaminoheptanedioate + H2O <=> Succinate + LL-2,6-Diaminoheptanedioate (R02734, EC 3.5.1.18). Catalysed by succinyl-diaminopimelate desuccinylase: dapE (NCTC11533_01083).
Step 8: LL-2,6-Diaminoheptanedioate <=> meso-2,6-Diaminoheptanedioate (R02735, EC 5.1.1.7). Catalysed by diaminopimelate epimerase: dapF (NCTC11533_00305).
Step 9: meso-2,6-Diaminoheptanedioate <=> L-Lysine. meso-2,6-Diaminoheptanedioate <=> L-Lysine + CO2 (R00451, EC 4.1.1.20). Catalysed by bifunctional diaminopimelate decarboxylase / aspartate kinase: lysAC_1.

## Reaction sequence 7
Step 1: L-Glutamate <=> L-Glutamyl-tRNA(Glu). tRNA(Glu) + L-Glutamate + ATP <=> L-Glutamyl-tRNA(Glu) + Diphosphate + AMP (R05578, EC 6.1.1.17). Catalysed by glutamyl-tRNA synthetase: gltX (NCTC11533_02104).
Step 2: L-Glutamyl-tRNA(Glu) <=> (S)-4-Amino-5-oxopentanoate. L-Glutamyl-tRNA(Glu) + NADPH + H+ <=> (S)-4-Amino-5-oxopentanoate + tRNA(Glu) + NADP+ (R04109, EC 1.2.1.70). Catalysed by glutamyl-tRNA reductase: hemA (NCTC11533_00744).
Step 3: (S)-4-Amino-5-oxopentanoate <=> 5-Aminolevulinate. 5-Aminolevulinate <=> (S)-4-Amino-5-oxopentanoate (R02272, EC 5.4.3.8). Catalysed by glutamate-1-semialdehyde 2,1-aminomutase: hemL (NCTC11533_01470).
Step 4: 5-Aminolevulinate <=> Porphobilinogen. 2 5-Aminolevulinate <=> Porphobilinogen + 2 H2O (R00036, EC 4.2.1.24). Catalysed by porphobilinogen synthase: hemB (NCTC11533_00859).
Step 5: Porphobilinogen <=> Hydroxymethylbilane. 4 Porphobilinogen + H2O <=> Hydroxymethylbilane + 4 Ammonia (R00084, EC 2.5.1.61). Catalysed by hydroxymethylbilane synthase: hemC (NCTC11533_02408).

The pathway described above: Metabolic pathways - Legionella jordanis
KEGG pathway ljr01100
Class: Pathway map
